Path2Models BMID000000141772: Carbon fixation in photosynthetic organisms
Organism: Escherichia coli O45:K1 (strain S88 / ExPEC)
20 reactions and 56 genes.
The model assigns no subsystems; reactions are grouped by the KEGG pathway of their KEGG reaction, so a group may be only a fragment of its pathway. Arrows are two-way because the pipeline did not curate directions.

1. D-fructose-1,6-bisphosphate D-glyceraldehyde-3-phosphate-lyase (glycerone-phosphate-forming), EC 4.1.2.13
   D-fructofuranose 1,6-bisphosphate(4-) ⇌ D-glyceraldehyde 3-phosphate + glycerone phosphate  (intracellular)
   Genes: ECS88_2239 or ECS88_3201 or ECS88_4074 or ECS88_4075 or MetaCyc_GJWP_1824_MONOMER or MetaCyc_GJWP_2385_MONOMER or MetaCyc_GJWP_2993_MONOMER or MetaCyc_GJWP_3876_MONOMER or MetaCyc_GJWP_2235_MONOMER or MetaCyc_GJWP_3190_MONOMER

2. D-glyceraldehyde-3-phosphate:NAD+ oxidoreductase (phosphorylating), EC 1.2.1.12, 1.2.1.13, 1.2.1.59
   H(+) + NADH(2-) + 3-phosphonato-D-glyceroyl phosphate(4-) ⇌ D-glyceraldehyde 3-phosphate + NAD(+) + phosphate  (intracellular)
   Genes: ECS88_1512 or ECS88_1832 or MetaCyc_GJWP_1515_MONOMER or MetaCyc_GJWP_1830_MONOMER

3. D-glyceraldehyde-3-phosphate aldose-ketose-isomerase, EC 5.3.1.1
   glycerone phosphate ⇌ D-glyceraldehyde 3-phosphate  (intracellular)
   Genes: ECS88_4369 or MetaCyc_GJWP_4347_MONOMER

4. Sedoheptulose-7-phosphate:D-glyceraldehyde-3-phosphate glycolaldehyde transferase, EC 2.2.1.1
   sedoheptulose 7-phosphate(2-) + D-glyceraldehyde 3-phosphate ⇌ D-xylulose 5-phosphate(2-) + D-ribose 5-phosphate  (intracellular)
   Genes: ECS88_2644 or ECS88_3217 or ECS88_4264 or MetaCyc_GJWP_2637_MONOMER or MetaCyc_GJWP_3206_MONOMER or MetaCyc_GJWP_4247_MONOMER

5. D-ribose-5-phosphate aldose-ketose-isomerase, EC 5.3.1.20, 5.3.1.6
   D-ribulose 5-phosphate(2-) ⇌ D-ribose 5-phosphate  (intracellular)
   Genes: ECS88_3193 or ECS88_4591 or MetaCyc_GJWP_3182_MONOMER or MetaCyc_GJWP_4562_MONOMER

6. D-Ribulose-5-phosphate 3-epimerase, EC 5.1.3.1
   D-xylulose 5-phosphate(2-) ⇌ D-ribulose 5-phosphate(2-)  (intracellular)
   Genes: ECS88_3771 or MetaCyc_GJWP_3758_MONOMER

7. ATP:D-ribulose-5-phosphate 1-phosphotransferase, EC 2.7.1.19
   H(+) + D-ribulose 1,5-bisphosphate(4-) + ADP ⇌ D-ribulose 5-phosphate(2-) + ATP  (intracellular)
   Genes: ECS88_3745 or MetaCyc_GJWP_3731_MONOMER

8. D-Fructose 6-phosphate:D-glyceraldehyde-3-phosphate glycolaldehyde transferase, EC 2.2.1.1
   D-xylulose 5-phosphate(2-) + D-erythrose 4-phosphate(2-) ⇌ D-glyceraldehyde 3-phosphate + beta-D-fructofuranose 6-phosphate(2-)  (intracellular)
   Genes: ECS88_2644 or ECS88_3217 or ECS88_4264 or MetaCyc_GJWP_2637_MONOMER or MetaCyc_GJWP_3206_MONOMER or MetaCyc_GJWP_4247_MONOMER

9. D-glyceraldehyde-3-phosphate:NADP+ oxidoreductase (phosphorylating), EC 1.2.1.13, 1.2.1.59
   H(+) + 3-phosphonato-D-glyceroyl phosphate(4-) + NADPH ⇌ NADP(+) + D-glyceraldehyde 3-phosphate + phosphate  (intracellular)
   Genes: ECS88_1512 or ECS88_1832

10. (S)-Malate:NADP+ oxidoreductase(oxaloacetate-decarboxylating), EC 1.1.1.38, 1.1.1.39, 1.1.1.40, 4.1.1.3
   CO(2) + pyruvate + NADPH ⇌ NADP(+) + (S)-malate  (intracellular)
   Genes: ECS88_2642 or MetaCyc_GJWP_2635_MONOMER

11. (S)-malate:NAD+ oxidoreductase, EC 1.1.1.299, 1.1.1.37, 1.1.1.38
   H(+) + NADH(2-) + oxaloacetate ⇌ NAD(+) + (S)-malate  (intracellular)
   Genes: ECS88_3612 or MetaCyc_GJWP_3602_MONOMER

12. (S)-malate:NAD+ oxidoreductase (decarboxylating), EC 1.1.1.38, 1.1.1.39, 1.1.1.40, 4.1.1.3
   NAD(+) + (S)-malate ⇌ NADH(2-) + CO(2) + pyruvate  (intracellular)
   Genes: ECS88_1573 or ECS88_2642 or MetaCyc_GJWP_1526_MONOMER or MetaCyc_GJWP_2314_MONOMER or MetaCyc_GJWP_2439_MONOMER or MetaCyc_GJWP_3222_MONOMER or MetaCyc_GJWP_3416_MONOMER or MetaCyc_GJWP_4762_MONOMER or MetaCyc_GJWP_1575_MONOMER

13. ATP:oxaloacetate carboxy-lyase (transphosphorylating;phosphoenolpyruvate-forming), EC 4.1.1.49
   CO(2) + ADP + phosphoenolpyruvate ⇌ ATP + oxaloacetate  (intracellular)
   Genes: ECS88_3790 or ECS88_4411 or MetaCyc_GJWP_3776_MONOMER

14. L-Aspartate:2-oxoglutarate aminotransferase, EC 2.6.1.1
   oxaloacetate + L-glutamate ⇌ 2-oxoglutarate + L-aspartate(1-)  (intracellular)
   Genes: ECS88_0956 or ECS88_2437 or MetaCyc_GJWP_957_MONOMER

15. L-Alanine:2-oxoglutarate aminotransferase, EC 2.6.1.2
   pyruvate + L-glutamate ⇌ 2-oxoglutarate + L-alanine zwitterion  (intracellular)
   Genes: ECS88_2437 or ECS88_0956

16. phosphate:oxaloacetate carboxy-lyase (adding phosphate;phosphoenolpyruvate-forming), EC 4.1.1.31
   H(+) + oxaloacetate + phosphate ⇌ CO(2) + H2O + phosphoenolpyruvate  (intracellular)
   Genes: ECS88_4411 or ECS88_3790

17. (S)-malate:NADP+ oxidoreductase, EC 1.1.1.299, 1.1.1.82
   H(+) + oxaloacetate + NADPH ⇌ NADP(+) + (S)-malate  (intracellular)
   Genes: ECS88_3612

18. D-Fructose-1,6-bisphosphate 1-phosphohydrolase, EC 3.1.3.11
   H2O + D-fructofuranose 1,6-bisphosphate(4-) ⇌ beta-D-fructofuranose 6-phosphate(2-) + phosphate  (intracellular)
   Genes: ECS88_4375 or ECS88_4822 or ECS88_1775 or ECS88_4366 or MetaCyc_GJWP_4353_MONOMER or MetaCyc_GJWP_4786_MONOMER

19. Sedoheptulose 1,7-bisphosphate D-glyceraldehyde-3-phosphate-lyase, EC 4.1.2.-, 4.1.2.13
   D-erythrose 4-phosphate(2-) + glycerone phosphate ⇌ sedoheptulose 1,7-bisphosphate(4-)  (intracellular)
   Genes: ECS88_2239 or ECS88_3201 or ECS88_4074 or ECS88_4075

20. ATP:3-phospho-D-glycerate 1-phosphotransferase, EC 2.7.2.3
   3-phosphonato-D-glyceroyl phosphate(4-) + ADP ⇌ 3-phospho-D-glycerate + ATP  (intracellular)
   Genes: ECS88_3202 or MetaCyc_GJWP_3191_MONOMER